A KEGG organism pathway
Organism: Pseudomonas chlororaphis subsp. aurantiaca (Prokaryotes > Bacteria > other Gammaproteobacteria > Pseudomonas)
Projected from a reference pathway through KEGG orthologs, so not all of it need apply to this organism.

[Reaction sequence 1]
(1) beta-D-Glucose 6-phosphate => D-Glucono-1,5-lactone 6-phosphate. beta-D-Glucose 6-phosphate + NADP+ <=> D-Glucono-1,5-lactone 6-phosphate + NADPH + H+ (R02736, EC 1.1.1.363, 1.1.1.49). Catalysed by glucose-6-phosphate 1-dehydrogenase: JM49_07865, JM49_16090. Alternatively: beta-D-Glucose 6-phosphate + NAD+ <=> D-Glucono-1,5-lactone 6-phosphate + NADH + H+ (R10907, EC 1.1.1.363). Catalysed by glucose-6-phosphate 1-dehydrogenase: JM49_07865, JM49_16090.
(2) D-Glucono-1,5-lactone 6-phosphate => 6-Phospho-D-gluconate. D-Glucono-1,5-lactone 6-phosphate + H2O <=> 6-Phospho-D-gluconate (R02035, EC 3.1.1.31). Catalysed by 6-phosphogluconolactonase: JM49_07870; 6-phosphogluconolactonase: JM49_16835.
(3) 6-Phospho-D-gluconate => D-Ribulose 5-phosphate. 6-Phospho-D-gluconate + NADP+ <=> D-Ribulose 5-phosphate + CO2 + NADPH + H+ (R01528, EC 1.1.1.44). Catalysed by 6-phosphogluconate dehydrogenase: JM49_16095. Alternatively: 6-Phospho-D-gluconate + NAD+ <=> D-Ribulose 5-phosphate + CO2 + NADH + H+ (R10221, EC 1.1.1.343). Catalysed by 6-phosphogluconate dehydrogenase: JM49_16095.
(4) D-Ribulose 5-phosphate <=> D-Xylulose 5-phosphate (R01529, EC 5.1.3.1). Catalysed by ribulose-phosphate 3-epimerase: JM49_03205.
(5) From the product of step 3: D-Ribulose 5-phosphate <=> D-Ribose 5-phosphate. D-Ribose 5-phosphate <=> D-Ribulose 5-phosphate (R01056, EC 5.3.1.6). Catalysed by ribose 5-phosphate isomerase A: JM49_01830.
(6) D-Ribose 5-phosphate + D-Xylulose 5-phosphate <=> Sedoheptulose 7-phosphate + D-Glyceraldehyde 3-phosphate. Sedoheptulose 7-phosphate + D-Glyceraldehyde 3-phosphate <=> D-Ribose 5-phosphate + D-Xylulose 5-phosphate (R01641, EC 2.2.1.1). Catalysed by transketolase: JM49_02450.
(7) Sedoheptulose 7-phosphate + D-Glyceraldehyde 3-phosphate <=> D-Erythrose 4-phosphate + D-Fructose 6-phosphate (R08575, EC 2.2.1.2). Catalysed by transaldolase: JM49_20335.
(8) D-Erythrose 4-phosphate + D-Xylulose 5-phosphate <=> D-Fructose 6-phosphate + D-Glyceraldehyde 3-phosphate. D-Fructose 6-phosphate + D-Glyceraldehyde 3-phosphate <=> D-Erythrose 4-phosphate + D-Xylulose 5-phosphate (R01067, EC 2.2.1.1). Catalysed by transketolase: JM49_02450.
(9) D-Fructose 6-phosphate <=> alpha-D-Glucose 6-phosphate. alpha-D-Glucose 6-phosphate <=> D-Fructose 6-phosphate (R13199, EC 5.3.1.9). Catalysed by glucose-6-phosphate isomerase: JM49_04990.
(10) alpha-D-Glucose 6-phosphate <=> beta-D-Glucose 6-phosphate (R02739, EC 5.3.1.9). Catalysed by glucose-6-phosphate isomerase: JM49_04990.

[Reaction sequence 2]
(1) Acetyl-CoA + Oxaloacetate <=> Citrate. Citrate + CoA <=> Acetyl-CoA + H2O + Oxaloacetate (R00351, EC 2.3.3.1, 2.3.3.5). Catalysed by citrate synthase: gltA (JM49_21735); 2-methylcitrate synthase: JM49_20910.
(2) Citrate => Isocitrate. Citrate <=> cis-Aconitate + H2O (R01325, EC 4.2.1.3). Catalysed by aconitate hydratase 2 / 2-methylisocitrate dehydratase: JM49_17785; aconitate hydratase A / 2-methylisocitrate dehydratase: JM49_20560. Then: Isocitrate <=> cis-Aconitate + H2O (R01900, EC 4.2.1.3). Catalysed by aconitate hydratase 2 / 2-methylisocitrate dehydratase: JM49_17785; aconitate hydratase A / 2-methylisocitrate dehydratase: JM49_20560. Alternatively: Citrate <=> Isocitrate (R01324, EC 4.2.1.3). Catalysed by aconitate hydratase 2 / 2-methylisocitrate dehydratase: JM49_17785; aconitate hydratase A / 2-methylisocitrate dehydratase: JM49_20560.
(3) Isocitrate => 2-Oxoglutarate. Isocitrate + NADP+ <=> Oxalosuccinate + NADPH + H+ (R01899, EC 1.1.1.42). Catalysed by isocitrate dehydrogenase: JM49_11740, JM49_11750. Then: Oxalosuccinate <=> 2-Oxoglutarate + CO2 (R00268, EC 1.1.1.42). Catalysed by isocitrate dehydrogenase: JM49_11740, JM49_11750. Alternatively: Isocitrate + NADP+ <=> 2-Oxoglutarate + CO2 + NADPH + H+ (R00267, EC 1.1.1.42). Catalysed by isocitrate dehydrogenase: JM49_11740, JM49_11750.
(4) 2-Oxoglutarate + Enzyme N6-(lipoyl)lysine => [Dihydrolipoyllysine-residue succinyltransferase] S-succinyldihydrolipoyllysine. 2-Oxoglutarate + Thiamin diphosphate <=> 3-Carboxy-1-hydroxypropyl-ThPP + CO2 (R00621, EC 1.2.4.2). Catalysed by 2-oxoglutarate dehydrogenase E1 component: JM49_21710. Then: 3-Carboxy-1-hydroxypropyl-ThPP + Enzyme N6-(lipoyl)lysine <=> [Dihydrolipoyllysine-residue succinyltransferase] S-succinyldihydrolipoyllysine + Thiamin diphosphate (R03316, EC 1.2.4.2). Catalysed by 2-oxoglutarate dehydrogenase E1 component: JM49_21710. Alternatively: 2-Oxoglutarate + Enzyme N6-(lipoyl)lysine <=> [Dihydrolipoyllysine-residue succinyltransferase] S-succinyldihydrolipoyllysine + CO2 (R01700, EC 1.2.4.2). Catalysed by 2-oxoglutarate dehydrogenase E1 component: JM49_21710.
(5) [Dihydrolipoyllysine-residue succinyltransferase] S-succinyldihydrolipoyllysine => Succinyl-CoA + Enzyme N6-(dihydrolipoyl)lysine. Succinyl-CoA + Enzyme N6-(dihydrolipoyl)lysine <=> CoA + [Dihydrolipoyllysine-residue succinyltransferase] S-succinyldihydrolipoyllysine (R02570, EC 2.3.1.61). Catalysed by 2-oxoglutarate dehydrogenase E2 component (dihydrolipoamide succinyltransferase): JM49_21705.
(6) Enzyme N6-(dihydrolipoyl)lysine => Enzyme N6-(lipoyl)lysine. Enzyme N6-(dihydrolipoyl)lysine + NAD+ <=> Enzyme N6-(lipoyl)lysine + NADH + H+ (R07618, EC 1.8.1.4). Catalysed by dihydrolipoyl dehydrogenase: JM49_00365, JM49_18440, JM49_21700.
(7) Succinyl-CoA <=> Succinate. ATP + Succinate + CoA <=> ADP + Orthophosphate + Succinyl-CoA (R00405, EC 6.2.1.5). Catalysed by succinyl-CoA synthetase alpha subunit: JM49_21690; succinyl-CoA synthetase beta subunit: sucC (JM49_21695). Alternatively: Succinyl-CoA + Acetate <=> Acetyl-CoA + Succinate (R10343, EC 2.8.3.18). Catalysed by succinyl-CoA:acetate CoA-transferase: JM49_29985.
(8) Succinate <=> Fumarate. Quinone + Succinate <=> Hydroquinone + Fumarate (R02164, EC 1.3.5.1). Catalysed by succinate dehydrogenase flavoprotein subunit: sdhA (JM49_21720); succinate dehydrogenase iron-sulfur subunit: sdhB (JM49_21715); succinate dehydrogenase cytochrome b subunit: JM49_21730; succinate dehydrogenase membrane anchor subunit: JM49_21725.
(9) Fumarate <=> (S)-Malate. (S)-Malate <=> Fumarate + H2O (R01082, EC 4.2.1.2). Catalysed by fumarate hydratase, class I: JM49_07220; fumarate hydratase, class II: JM49_09230, aspA (JM49_25745).
(10) (S)-Malate => Oxaloacetate. (S)-Malate + Quinone <=> Oxaloacetate + Hydroquinone (R00361, EC 1.1.5.4). Catalysed by malate dehydrogenase (quinone): JM49_05670, JM49_11885.

[Reaction sequence 3]
(1) Oxaloacetate + Propanoyl-CoA <=> 2-Methylcitrate. 2-Methylcitrate + CoA <=> Propanoyl-CoA + Oxaloacetate + H2O (R00931, EC 2.3.3.5). Catalysed by 2-methylcitrate synthase: JM49_20910.
(2) 2-Methylcitrate => 2-Methyl-trans-aconitate. 2-Methylcitrate <=> 2-Methyl-trans-aconitate + H2O (R11263, EC 4.2.1.117). Catalysed by 2-methylcitrate dehydratase (2-methyl-trans-aconitate forming): JM49_20905.
(3) 2-Methyl-trans-aconitate <=> (Z)-But-2-ene-1,2,3-tricarboxylate (R11264, EC 5.3.3.-). Catalysed by 2-methylaconitate isomerase: JM49_20900.
  Alternative to steps 2-3: 2-Methylcitrate => (Z)-But-2-ene-1,2,3-tricarboxylate. 2-Methylcitrate <=> (Z)-But-2-ene-1,2,3-tricarboxylate + H2O (R04424, EC 4.2.1.79). Catalysed by 2-methylcitrate dehydratase: prpD (JM49_20895).
(4) (Z)-But-2-ene-1,2,3-tricarboxylate <=> (2S,3R)-3-Hydroxybutane-1,2,3-tricarboxylate. (2S,3R)-3-Hydroxybutane-1,2,3-tricarboxylate <=> (Z)-But-2-ene-1,2,3-tricarboxylate + H2O (R04425, EC 4.2.1.99). Catalysed by aconitate hydratase 2 / 2-methylisocitrate dehydratase: JM49_17785; aconitate hydratase A / 2-methylisocitrate dehydratase: JM49_20560.
(5) (2S,3R)-3-Hydroxybutane-1,2,3-tricarboxylate <=> Succinate. (2S,3R)-3-Hydroxybutane-1,2,3-tricarboxylate <=> Pyruvate + Succinate (R00409, EC 4.1.3.30). Catalysed by isocitrate/methylisocitrate lyase: JM49_11690; methylisocitrate lyase: prpB (JM49_20915).
(6) Succinate <=> Fumarate. Reaction R02164 (sdhA, sdhB, JM49_21730, JM49_21725), as in step 8 of reaction sequence 2.
(7) Fumarate <=> (S)-Malate. Reaction R01082 (JM49_07220, JM49_09230, aspA), as in step 9 of reaction sequence 2.
(8) (S)-Malate => Oxaloacetate. Reaction R00361 (JM49_05670, JM49_11885), as in step 10 of reaction sequence 2.

[Reaction sequence 4]
(1) Glycerone phosphate <=> D-Glyceraldehyde 3-phosphate. D-Glyceraldehyde 3-phosphate <=> Glycerone phosphate (R01015, EC 5.3.1.1). Catalysed by triosephosphate isomerase (TIM): JM49_26125.
(2) D-Glyceraldehyde 3-phosphate <=> 3-Phospho-D-glyceroyl phosphate. D-Glyceraldehyde 3-phosphate + Orthophosphate + NAD+ <=> 3-Phospho-D-glyceroyl phosphate + NADH + H+ (R01061, EC 1.2.1.12). Catalysed by glyceraldehyde 3-phosphate dehydrogenase (phosphorylating): gapA (JM49_07800), JM49_20430.
(3) 3-Phospho-D-glyceroyl phosphate <=> 3-Phospho-D-glycerate. ATP + 3-Phospho-D-glycerate <=> ADP + 3-Phospho-D-glyceroyl phosphate (R01512, EC 2.7.2.3). Catalysed by phosphoglycerate kinase: JM49_02460.
(4) 3-Phospho-D-glycerate <=> 2-Phospho-D-glycerate. 2-Phospho-D-glycerate <=> 3-Phospho-D-glycerate (R01518, EC 5.4.2.12). Catalysed by 2,3-bisphosphoglycerate-independent phosphoglycerate mutase: JM49_28480.
(5) 2-Phospho-D-glycerate <=> Phosphoenolpyruvate. 2-Phospho-D-glycerate <=> Phosphoenolpyruvate + H2O (R00658, EC 4.2.1.11). Catalysed by enolase 1/2/3: eno (JM49_24325).
(6) Phosphoenolpyruvate => Pyruvate. ATP + Pyruvate <=> ADP + Phosphoenolpyruvate (R00200, EC 2.7.1.40). Catalysed by pyruvate kinase: JM49_07240, JM49_21880.

[Reaction sequence 5]
(1) beta-D-Glucose 6-phosphate => D-Glucono-1,5-lactone 6-phosphate. Reaction R02736 (JM49_07865, JM49_16090), as in step 1 of reaction sequence 1.
(2) D-Glucono-1,5-lactone 6-phosphate => 6-Phospho-D-gluconate. Reaction R02035 (JM49_07870, JM49_16835), as in step 2 of reaction sequence 1.
(3) 6-Phospho-D-gluconate => 2-Dehydro-3-deoxy-6-phospho-D-gluconate. 6-Phospho-D-gluconate <=> 2-Dehydro-3-deoxy-6-phospho-D-gluconate + H2O (R02036, EC 4.2.1.12). Catalysed by phosphogluconate dehydratase: JM49_07805.
(4) 2-Dehydro-3-deoxy-6-phospho-D-gluconate <=> D-Glyceraldehyde 3-phosphate + Pyruvate (R05605, EC 4.1.2.14). Catalysed by 2-dehydro-3-deoxyphosphogluconate aldolase / (4S)-4-hydroxy-2-oxoglutarate aldolase: JM49_07875.

[Reaction sequence 6]
(1) Glycine + Lipoylprotein <=> [Protein]-S8-aminomethyldihydrolipoyllysine + CO2 (R03425, EC 1.4.4.2). Catalysed by glycine cleavage system P protein (glycine dehydrogenase): JM49_01610, JM49_07710.
(2) [Protein]-S8-aminomethyldihydrolipoyllysine + Tetrahydrofolate <=> Dihydrolipoylprotein + 5,10-Methylenetetrahydrofolate + Ammonia (R04125, EC 2.1.2.10). Catalysed by glycine cleavage system T protein (aminomethyltransferase): JM49_01585, gcvT (JM49_07700).
(3) Dihydrolipoylprotein => Lipoylprotein. Dihydrolipoylprotein + NAD+ <=> Lipoylprotein + NADH + H+ (R03815, EC 1.8.1.4). Catalysed by dihydrolipoyl dehydrogenase: JM49_00365, JM49_18440, JM49_21700.
(4) From the substrate of step 2: Glycine + Tetrahydrofolate => Ammonia + 5,10-Methylenetetrahydrofolate. Glycine + Tetrahydrofolate + NAD+ <=> 5,10-Methylenetetrahydrofolate + Ammonia + CO2 + NADH + H+ (R01221, EC 1.4.1.27). Catalysed by glycine cleavage system P protein (glycine dehydrogenase): JM49_01610, JM49_07710; dihydrolipoyl dehydrogenase: JM49_00365, JM49_18440, JM49_21700; glycine cleavage system T protein (aminomethyltransferase): JM49_01585, gcvT; glycine cleavage system H protein: JM49_01590, JM49_07715.

[Reaction sequence 7]
(1) 3-Phospho-D-glycerate => 3-Phosphonooxypyruvate. 3-Phospho-D-glycerate + NAD+ <=> 3-Phosphonooxypyruvate + NADH + H+ (R01513, EC 1.1.1.95). Catalysed by D-3-phosphoglycerate dehydrogenase / 2-oxoglutarate reductase: JM49_01800.
(2) 3-Phosphonooxypyruvate => O-Phospho-L-serine. O-Phospho-L-serine + 2-Oxoglutarate <=> 3-Phosphonooxypyruvate + L-Glutamate (R04173, EC 2.6.1.52). Catalysed by phosphoserine aminotransferase: JM49_09305.
(3) O-Phospho-L-serine => L-Serine. O-Phospho-L-serine + H2O <=> L-Serine + Orthophosphate (R00582, EC 3.1.3.3). Catalysed by phosphoserine phosphatase: JM49_27625; phosphoserine / homoserine phosphotransferase: thrH (JM49_20945).

[Reaction sequence 8]
(1) L-Serine => O-Acetyl-L-serine. L-Serine + Acetyl-CoA <=> O-Acetyl-L-serine + CoA (R00586, EC 2.3.1.30). Catalysed by serine O-acetyltransferase: JM49_06425, JM49_29155.
(2) O-Acetyl-L-serine + Hydrogen sulfide => L-Cysteine. O-Acetyl-L-serine + Hydrogen sulfide <=> L-Cysteine + Acetate (R00897, EC 2.5.1.47). Catalysed by cysteine synthase: JM49_22815.

[Reaction sequence 9 (genes listed for only part of it)]
(1) CO2 + D-Ribulose 1,5-bisphosphate => 3-Phospho-D-glycerate. Reaction R00024. No gene is listed for this step.
(2) 3-Phospho-D-glycerate <=> 3-Phospho-D-glyceroyl phosphate. Reaction R01512 (JM49_02460), as in step 3 of reaction sequence 4.
(3) 3-Phospho-D-glyceroyl phosphate <=> D-Glyceraldehyde 3-phosphate. Reaction R01061 (gapA, JM49_20430), as in step 2 of reaction sequence 4.
(4) D-Glyceraldehyde 3-phosphate <=> Glycerone phosphate. Reaction R01015 (JM49_26125), as in step 1 of reaction sequence 4.
(5) D-Glyceraldehyde 3-phosphate + Glycerone phosphate <=> D-Fructose 1,6-bisphosphate. D-Fructose 1,6-bisphosphate <=> Glycerone phosphate + D-Glyceraldehyde 3-phosphate (R01068, EC 4.1.2.13). Catalysed by fructose-bisphosphate aldolase, class II: JM49_02475.
(6) D-Fructose 1,6-bisphosphate => D-Fructose 6-phosphate. D-Fructose 1,6-bisphosphate + H2O <=> D-Fructose 6-phosphate + Orthophosphate (R00762, EC 3.1.3.11). Catalysed by fructose-1,6-bisphosphatase I: JM49_28385.
(7) D-Fructose 6-phosphate + D-Glyceraldehyde 3-phosphate <=> D-Erythrose 4-phosphate + D-Xylulose 5-phosphate. Reaction R01067 (JM49_02450), as in step 8 of reaction sequence 1.
(8) D-Erythrose 4-phosphate + Glycerone phosphate => Sedoheptulose 1,7-bisphosphate. Sedoheptulose 1,7-bisphosphate <=> Glycerone phosphate + D-Erythrose 4-phosphate (R01829, EC 4.1.2.13). Catalysed by fructose-bisphosphate aldolase, class II: JM49_02475.
(9) From the product of step 7: D-Erythrose 4-phosphate + D-Fructose 6-phosphate <=> Sedoheptulose 7-phosphate + D-Glyceraldehyde 3-phosphate. Reaction R08575 (JM49_20335), as in step 7 of reaction sequence 1.
(10) From the product of step 8: Sedoheptulose 1,7-bisphosphate => Sedoheptulose 7-phosphate. Reaction R01845. No gene is listed for this step.
(11) Sedoheptulose 7-phosphate + D-Glyceraldehyde 3-phosphate <=> D-Ribose 5-phosphate + D-Xylulose 5-phosphate. Reaction R01641 (JM49_02450), as in step 6 of reaction sequence 1.
(12) D-Ribose 5-phosphate <=> D-Ribulose 5-phosphate. Reaction R01056 (JM49_01830), as in step 5 of reaction sequence 1.
(13) From the product of step 11: D-Xylulose 5-phosphate <=> D-Ribulose 5-phosphate. Reaction R01529 (JM49_03205), as in step 4 of reaction sequence 1.
(14) D-Ribulose 5-phosphate => D-Ribulose 1,5-bisphosphate. Reaction R01523. No gene is listed for this step.

[Reaction sequence 10 (genes listed for only part of it)]
(1) Glycine => L-Serine. 5,10-Methylenetetrahydrofolate + Glycine + H2O <=> Tetrahydrofolate + L-Serine (R00945, EC 2.1.2.1). Catalysed by glycine hydroxymethyltransferase: glyA (JM49_02755), glyA (JM49_04570), glyA (JM49_06190).
(2) L-Serine => Hydroxypyruvate. Reaction R00588. No gene is listed for this step.
(3) Hydroxypyruvate => D-Glycerate. D-Glycerate + NAD+ <=> Hydroxypyruvate + NADH + H+ (R01388, EC 1.1.1.29). Catalysed by glycerate dehydrogenase: JM49_05735.
(4) D-Glycerate => 2-Phospho-D-glycerate. D-Glycerate + ATP <=> 2-Phospho-D-glycerate + ADP (R08572, EC 2.7.1.165). Catalysed by glycerate 2-kinase: JM49_21875.
(5) 2-Phospho-D-glycerate <=> Phosphoenolpyruvate. Reaction R00658 (eno), as in step 5 of reaction sequence 4.
(6) Phosphoenolpyruvate => Oxaloacetate. Orthophosphate + Oxaloacetate <=> H2O + Phosphoenolpyruvate + CO2 (R00345, EC 4.1.1.31). Catalysed by phosphoenolpyruvate carboxylase: JM49_24580.
(7) Oxaloacetate <=> (S)-Malate. Reaction R00342. No gene is listed for this step.
(8) (S)-Malate => L-Malyl-CoA. Reaction R01256. No gene is listed for this step.
(9) L-Malyl-CoA <=> Glyoxylate. Reaction R00473. No gene is listed for this step.
(10) Glyoxylate => Glycine. Reaction R00588. No gene is listed for this step.

[Reaction sequence 11 (genes listed for only part of it)]
(1) Acetyl-CoA + Oxaloacetate <=> Citrate. Reaction R00351 (gltA, JM49_20910), as in step 1 of reaction sequence 2.
(2) Citrate => cis-Aconitate. Reaction R01325 (JM49_17785, JM49_20560), as in step 2 of reaction sequence 2.
(3) cis-Aconitate => Isocitrate. Reaction R01900 (JM49_17785, JM49_20560), as in step 2 of reaction sequence 2.
(4) Isocitrate => Glyoxylate. Isocitrate <=> Succinate + Glyoxylate (R00479, EC 4.1.3.1). Catalysed by isocitrate/methylisocitrate lyase: JM49_11690.
(5) Acetyl-CoA + Glyoxylate <=> (S)-Malate. (S)-Malate + CoA <=> Acetyl-CoA + H2O + Glyoxylate (R00472, EC 2.3.3.9). Catalysed by malate synthase: JM49_02870.
(6) (S)-Malate <=> Oxaloacetate. Reaction R00342. No gene is listed for this step.

[Further reactions]
  Acetyl-CoA => Malonyl-CoA. ATP + Acetyl-CoA + HCO3- <=> ADP + Orthophosphate + Malonyl-CoA (R00742, EC 6.4.1.2). Catalysed by acetyl-CoA carboxylase, biotin carboxylase subunit: JM49_27055; acetyl-CoA carboxylase carboxyl transferase subunit alpha: JM49_24345; acetyl-CoA carboxylase carboxyl transferase subunit beta: JM49_20125; acetyl-CoA carboxylase biotin carboxyl carrier protein: JM49_27050.
  3-Hydroxypropionyl-CoA => Propenoyl-CoA. 3-Hydroxypropionyl-CoA <=> Propenoyl-CoA + H2O (R03045, EC 4.2.1.17). Catalysed by 3-hydroxyacyl-CoA dehydrogenase / enoyl-CoA hydratase / 3-hydroxybutyryl-CoA epimerase: JM49_21060; 3-hydroxyacyl-CoA dehydrogenase / enoyl-CoA hydratase / 3-hydroxybutyryl-CoA epimerase / enoyl-CoA isomerase: fadB (JM49_20500).
  (S)-Methylmalonyl-CoA => (R)-Methylmalonyl-CoA. (R)-Methylmalonyl-CoA <=> (S)-Methylmalonyl-CoA (R02765, EC 5.1.99.1). Catalysed by methylmalonyl-CoA/ethylmalonyl-CoA epimerase: JM49_12950.
  Crotonoyl-CoA <=> (S)-3-Hydroxybutanoyl-CoA. (S)-3-Hydroxybutanoyl-CoA <=> Crotonoyl-CoA + H2O (R03026, EC 4.2.1.17). Catalysed by 3-hydroxyacyl-CoA dehydrogenase / enoyl-CoA hydratase / 3-hydroxybutyryl-CoA epimerase: JM49_21060; 3-hydroxyacyl-CoA dehydrogenase / enoyl-CoA hydratase / 3-hydroxybutyryl-CoA epimerase / enoyl-CoA isomerase: fadB.
  (S)-3-Hydroxybutanoyl-CoA <=> Acetoacetyl-CoA. (S)-3-Hydroxybutanoyl-CoA + NAD+ <=> Acetoacetyl-CoA + NADH + H+ (R01975, EC 1.1.1.35). Catalysed by 3-hydroxyacyl-CoA dehydrogenase / enoyl-CoA hydratase / 3-hydroxybutyryl-CoA epimerase: JM49_21060; 3-hydroxyacyl-CoA dehydrogenase / enoyl-CoA hydratase / 3-hydroxybutyryl-CoA epimerase / enoyl-CoA isomerase: fadB; 3-hydroxyacyl-CoA dehydrogenase: JM49_15355.
  Acetoacetyl-CoA <=> Acetyl-CoA. 2 Acetyl-CoA <=> CoA + Acetoacetyl-CoA (R00238, EC 2.3.1.9). Catalysed by acetyl-CoA C-acetyltransferase: JM49_04975, JM49_15675, JM49_19220, JM49_21065, JM49_26870.
  Pyruvate => Phosphoenolpyruvate. ATP + Pyruvate + H2O <=> AMP + Phosphoenolpyruvate + Orthophosphate (R00199, EC 2.7.9.2). Catalysed by pyruvate, water dikinase: JM49_20885.
  (R)-3-Hydroxybutanoyl-CoA <=> Crotonoyl-CoA. (R)-3-Hydroxybutanoyl-CoA <=> Crotonoyl-CoA + H2O (R03027, EC 4.2.1.55). Catalysed by 3-hydroxybutyryl-CoA dehydratase: JM49_07910.
  (2S)-Ethylmalonyl-CoA <=> (2R)-Ethylmalonyl-CoA (R09979, EC 5.1.99.1). Catalysed by methylmalonyl-CoA/ethylmalonyl-CoA epimerase: JM49_12950.
  Pyruvate => Oxaloacetate. ATP + Pyruvate + HCO3- <=> ADP + Orthophosphate + Oxaloacetate (R00344, EC 6.4.1.1). Catalysed by pyruvate carboxylase subunit A: JM49_00570; pyruvate carboxylase subunit B: JM49_00575.
  alpha-D-Glucose => alpha-D-Glucose 6-phosphate. ATP + alpha-D-Glucose <=> ADP + alpha-D-Glucose 6-phosphate (R01786, EC 2.7.1.2). Catalysed by glucokinase: JM49_07810.
  Hydrogen peroxide => Oxygen. 2 Hydrogen peroxide <=> Oxygen + 2 H2O (R00009, EC 1.11.1.6). Catalysed by catalase: JM49_03570, JM49_04510, JM49_11400, katE (JM49_30185).
  Acetyl phosphate <=> Acetyl-CoA. Acetyl-CoA + Orthophosphate <=> CoA + Acetyl phosphate (R00230, EC 2.3.1.8). Catalysed by phosphate acetyltransferase: JM49_25590.
  Acetate => Acetyl-CoA. ATP + Acetate + CoA <=> AMP + Diphosphate + Acetyl-CoA (R00235, EC 6.2.1.1). Catalysed by acetyl-CoA synthetase: JM49_04985, JM49_08245, JM49_15685.
  10-Formyltetrahydrofolate => 5,10-Methenyltetrahydrofolate. 5,10-Methenyltetrahydrofolate + H2O <=> 10-Formyltetrahydrofolate + H+ (R01655, EC 3.5.4.9). Catalysed by methylenetetrahydrofolate dehydrogenase (NADP+) / methenyltetrahydrofolate cyclohydrolase: JM49_11230.
  5,10-Methenyltetrahydrofolate => 5,10-Methylenetetrahydrofolate. 5,10-Methylenetetrahydrofolate + NADP+ <=> 5,10-Methenyltetrahydrofolate + NADPH (R01220, EC 1.5.1.5). Catalysed by methylenetetrahydrofolate dehydrogenase (NADP+) / methenyltetrahydrofolate cyclohydrolase: JM49_11230.
  5,10-Methylenetetrahydrofolate => 5-Methyltetrahydrofolate. 5-Methyltetrahydrofolate + NAD+ <=> 5,10-Methylenetetrahydrofolate + NADH + H+ (R07168, EC 1.5.1.54). Catalysed by methylenetetrahydrofolate reductase (NADH): JM49_02380.
  Propanoyl-CoA => Propenoyl-CoA. Electron-transferring flavoprotein + Propanoyl-CoA <=> Reduced electron-transferring flavoprotein + Propenoyl-CoA (R04432, EC 1.3.8.1). Catalysed by butyryl-CoA dehydrogenase: JM49_15670.
  3-Oxopropanoate => Acetyl-CoA. 3-Oxopropanoate + CoA + NAD+ <=> Acetyl-CoA + CO2 + NADH + H+ (R00705, EC 1.2.1.18, 1.2.1.27). Catalysed by malonate-semialdehyde dehydrogenase (acetylating) / methylmalonate-semialdehyde dehydrogenase: JM49_18065, JM49_26555, JM49_26685.
  3-Oxopropanoate => Acetyl-CoA. 3-Oxopropanoate + CoA + NADP+ <=> Acetyl-CoA + CO2 + NADPH + H+ (R00706, EC 1.2.1.18). Catalysed by malonate-semialdehyde dehydrogenase (acetylating) / methylmalonate-semialdehyde dehydrogenase: JM49_18065, JM49_26555, JM49_26685.
  2-Dehydro-3-deoxy-D-gluconate => 2-Dehydro-3-deoxy-6-phospho-D-gluconate. ATP + 2-Dehydro-3-deoxy-D-gluconate <=> ADP + 2-Dehydro-3-deoxy-6-phospho-D-gluconate (R01541, EC 2.7.1.45). Catalysed by 2-dehydro-3-deoxygluconokinase: JM49_12490.
  Oxaloacetate => Phosphoenolpyruvate. ATP + Oxaloacetate <=> ADP + Phosphoenolpyruvate + CO2 (R00341, EC 4.1.1.49). Catalysed by phosphoenolpyruvate carboxykinase (ATP): JM49_29020.
  (S)-Malate <=> Pyruvate + CO2. (S)-Malate + NADP+ <=> Pyruvate + CO2 + NADPH + H+ (R00216, EC 1.1.1.40). Catalysed by malate dehydrogenase (oxaloacetate-decarboxylating)(NADP+): JM49_28125.
  D-Ribose 5-phosphate <=> 5-Phospho-alpha-D-ribose 1-diphosphate. ATP + D-Ribose 5-phosphate <=> AMP + 5-Phospho-alpha-D-ribose 1-diphosphate (R01049, EC 2.7.6.1). Catalysed by ribose-phosphate pyrophosphokinase: JM49_05550.
  Pyruvate => Acetyl-CoA. Pyruvate + CoA + NAD+ <=> Acetyl-CoA + CO2 + NADH + H+ (R00209, EC 1.2.1.104). Catalysed by pyruvate dehydrogenase E1 component: aceE (JM49_27835); dihydrolipoyl dehydrogenase: JM49_00365, JM49_18440, JM49_21700; pyruvate dehydrogenase E2 component (dihydrolipoyllysine-residue acetyltransferase): JM49_19765, JM49_27840.
  Crotonoyl-CoA => Butanoyl-CoA. Butanoyl-CoA + NAD+ <=> Crotonoyl-CoA + NADH + H+ (R01171, EC 1.3.1.44). Catalysed by enoyl-[acyl-carrier protein] reductase / trans-2-enoyl-CoA reductase (NAD+): JM49_17215.
  Butanoyl-CoA => Crotonoyl-CoA. Butanoyl-CoA + FAD <=> FADH2 + Crotonoyl-CoA (R01175, EC 1.3.8.1). Catalysed by butyryl-CoA dehydrogenase: JM49_15670.
  (S)-3-Hydroxybutanoyl-CoA <=> Acetoacetyl-CoA. (S)-3-Hydroxybutanoyl-CoA + NADP+ <=> Acetoacetyl-CoA + NADPH + H+ (R01976, EC 1.1.1.157). Catalysed by 3-hydroxybutyryl-CoA dehydrogenase: JM49_19795.
  D-Glyceraldehyde 3-phosphate => 3-Phospho-D-glycerate. D-Glyceraldehyde 3-phosphate + NADP+ + H2O <=> 3-Phospho-D-glycerate + NADPH + H+ (R01058, EC 1.2.1.9). Catalysed by glyceraldehyde-3-phosphate dehydrogenase (NADP+): JM49_12080.
  2-Oxoglutarate => Succinyl-CoA. 2-Oxoglutarate + CoA + NAD+ <=> Succinyl-CoA + CO2 + NADH + H+ (R08549, EC 1.2.1.105). Catalysed by 2-oxoglutarate dehydrogenase E1 component: JM49_21710; dihydrolipoyl dehydrogenase: JM49_00365, JM49_18440, JM49_21700; 2-oxoglutarate dehydrogenase E2 component (dihydrolipoamide succinyltransferase): JM49_21705.
  alpha-D-Glucose 6-phosphate <=> beta-D-Fructose 6-phosphate (R02740, EC 5.3.1.9). Catalysed by glucose-6-phosphate isomerase: JM49_04990.
  L-Serine => Ammonia + Pyruvate. L-Serine <=> Pyruvate + Ammonia (R00220, EC 4.3.1.17, 4.3.1.19). Catalysed by L-serine dehydratase: JM49_02615, JM49_07705, JM49_25365; threonine dehydratase: JM49_01835; L-serine/L-threonine ammonia-lyase: JM49_17130.
  Ammonia => Carbamoyl phosphate. ATP + Ammonia + HCO3- <=> ADP + Carbamoyl phosphate + H2O (R00150, EC 2.7.2.2). Catalysed by carbamate kinase: JM49_07730.
  Formate => CO2. Formate + NAD+ <=> H+ + CO2 + NADH (R00519, EC 1.17.1.9). Catalysed by formate dehydrogenase major subunit: JM49_17820; formate dehydrogenase iron-sulfur subunit: JM49_17825; formate dehydrogenase subunit delta: JM49_17815; formate dehydrogenase subunit gamma: JM49_17830.
  D-Gluconic acid => 6-Phospho-D-gluconate. ATP + D-Gluconic acid <=> ADP + 6-Phospho-D-gluconate (R01737, EC 2.7.1.12). Catalysed by gluconokinase: JM49_08005.
  Formaldehyde => Formate. S-Formylglutathione + H2O <=> Formate + Glutathione (R00527, EC 3.1.2.12). Catalysed by S-formylglutathione hydrolase: JM49_24300.
  Formaldehyde => Formate. Formaldehyde + NAD+ + H2O <=> Formate + NADH + H+ (R00604, EC 1.2.1.46). Catalysed by glutathione-independent formaldehyde dehydrogenase: JM49_02785.
  Formaldehyde => Formate. S-(Hydroxymethyl)glutathione + NAD+ <=> S-Formylglutathione + NADH + H+ (R06983, EC 1.1.1.284). Catalysed by S-(hydroxymethyl)glutathione dehydrogenase / alcohol dehydrogenase: JM49_24305.
  Links beta-D-Glucose and D-Glucono-1,5-lactone. beta-D-Glucose + NAD+ <=> D-Glucono-1,5-lactone + NADH + H+ (R01520, EC 1.1.1.47). Catalysed by glucose 1-dehydrogenase: JM49_10445.
  Links beta-D-Glucose and D-Glucono-1,5-lactone. beta-D-Glucose + NADP+ <=> D-Glucono-1,5-lactone + NADPH + H+ (R01521, EC 1.1.1.47). Catalysed by glucose 1-dehydrogenase: JM49_10445.

Name of this pathway: Carbon metabolism - Pseudomonas chlororaphis subsp. aurantiaca
KEGG pathway pcp01200
Class: Pathway map

[Modules complete in this genome]
  Serine biosynthesis, glycerate-3P => serine (M00020)
  Cysteine biosynthesis, serine => cysteine (M00021)
  Citrate cycle, first carbon oxidation, oxaloacetate => 2-oxoglutarate (M00010)
  Citrate cycle, second carbon oxidation, 2-oxoglutarate => oxaloacetate (M00011)
  Glycolysis, core module involving three-carbon compounds (M00002)
  Pentose phosphate pathway (Pentose phosphate cycle) (M00004)
  PRPP biosynthesis, ribose-5P => PRPP (M00005)
  Pentose phosphate pathway, oxidative phase, glucose-6P => ribulose-5P (M00006)
  Pentose phosphate pathway, non-oxidative phase, fructose-6P => ribose-5P (M00007)
  Entner-Doudoroff pathway, glucose-6P => glyceraldehyde-3P + pyruvate (M00008)
  Citrate cycle (TCA cycle, Krebs cycle) (M00009)
  Glycine cleavage system (M00621)
  Pyruvate oxidation, pyruvate => acetyl-CoA (M00307)
  Methylcitrate cycle (M00982)
